Threonine and Lysine Metabolism in an organism or community that the file does not name
Subsystem of P3_B1 (Mvgnu/glyclact), a genome-scale metabolic model of an organism or community that the file does not name. It holds 16 reactions and 14 genes.
The model file names no subsystems; reactions are grouped by the subsystem or pathway that their identifiers have in BiGG, VMH, KEGG or MetaCyc, so a group may be only a fragment of its pathway.

- L-Aspartate + ATP ⇌ 4-Phospho-L-aspartate + ADP in the cytosol. Aspartate kinase (EC 2.7.2.4), encoded by HABNMBOG_01449. Rhea 23776, 23777; KEGG R00480; MetaNetX MNXR96085.
- L-Aspartate 4-semialdehyde + Nicotinamide adenine dinucleotide phosphate + Phosphate ⇌ 4-Phospho-L-aspartate + H+ + Nicotinamide adenine dinucleotide phosphate - reduced in the cytosol. Aspartate-semialdehyde dehydrogenase (EC 1.2.1.11), encoded by HABNMBOG_00943. Rhea 24284, 24285; KEGG R02291; MetaNetX MNXR96039.
- L-Allo-threonine + Nicotinamide adenine dinucleotide phosphate ⇌ L-2-Amino-3-oxobutanoate + H+ + Nicotinamide adenine dinucleotide phosphate - reduced in the cytosol. L-allo-threonine dehydrogenase (EC 1.1.1.381), encoded by HABNMBOG_01750 or HABNMBOG_01807. Rhea 30055, 30056; KEGG R10851; MetaNetX MNXR96121.
- L-Homoserine + Nicotinamide adenine dinucleotide phosphate ⇌ L-Aspartate 4-semialdehyde + H+ + Nicotinamide adenine dinucleotide phosphate - reduced in the cytosol. Homoserine dehydrogenase (NADPH) (EC 1.1.1.3), encoded by HABNMBOG_00656. Rhea 15761, 15762; KEGG R01775; MetaNetX MNXR100734.
- L-Aspartate 4-semialdehyde + Pyruvate → 2,3-Dihydrodipicolinate + 2 H2O + H+ in the cytosol. Dihydrodipicolinate synthase, encoded by HABNMBOG_00946. Rhea 14845, 14846; MetaNetX MNXR125801.
- 2,3-Dihydrodipicolinate + H+ + Nicotinamide adenine dinucleotide phosphate - reduced → Nicotinamide adenine dinucleotide phosphate + 2,3,4,5-Tetrahydrodipicolinate in the cytosol. Dihydrodipicolinate reductase (NADPH) (EC 1.3.1.26), encoded by HABNMBOG_01828. MetaNetX MNXR134418.
- H2O + Succinyl-CoA + 2,3,4,5-Tetrahydrodipicolinate → Coenzyme A + N-Succinyl-2-L-amino-6-oxoheptanedioate in the cytosol. Tetrahydrodipicolinate succinylase (EC 2.3.1.117), encoded by HABNMBOG_00203. Rhea 17325, 17326; KEGG R04365; MetaNetX MNXR104806.
- 2-Oxoglutarate + N-Succinyl-LL-2,6-diaminoheptanedioate ⇌ L-Glutamate + N-Succinyl-2-L-amino-6-oxoheptanedioate in the cytosol. Succinyldiaminopimelate transaminase (EC 2.6.1.17), no gene assigned. Rhea 11960, 11961; KEGG R04475; MetaNetX MNXR104301.
- ATP + L-Homoserine → ADP + H+ + O-Phospho-L-homoserine in the cytosol. Homoserine kinase (EC 2.7.1.39), encoded by HABNMBOG_00655. Rhea 13985, 13986; KEGG R01771; MetaNetX MNXR100737.
- H2O + O-Phospho-L-homoserine → Phosphate + L-Threonine in the cytosol. Threonine synthase (EC 4.2.3.1), encoded by HABNMBOG_01017. Rhea 10840, 10841; KEGG R01466; MetaNetX MNXR104846.
- L-Threonine → Acetaldehyde + Glycine in the cytosol. Threonine aldolase (EC 4.1.2.48, 4.1.2.5), encoded by HABNMBOG_01907. Rhea 19625, 19626; KEGG R00751; MetaNetX MNXR104833.
- H2O + N-Succinyl-LL-2,6-diaminoheptanedioate → LL-2,6-Diaminoheptanedioate + Succinate in the cytosol. Succinyl-diaminopimelate desuccinylase (EC 3.5.1.18), encoded by HABNMBOG_01548. Rhea 22608, 22609; KEGG R02734; MetaNetX MNXR104300.
- LL-2,6-Diaminoheptanedioate ⇌ Meso-2,6-Diaminoheptanedioate in the cytosol. Diaminopimelate epimerase (EC 5.1.1.7), no gene assigned. Rhea 15393, 15394; KEGG R02735; MetaNetX MNXR97143.
- Meso-2,6-Diaminoheptanedioate + H+ → CO2 + L-Lysine in the cytosol. Diaminopimelate decarboxylase (EC 4.1.1.20), encoded by HABNMBOG_01284. Rhea 15101, 15102; KEGG R00451; MetaNetX MNXR97141.
- H+ + L-Lysine → 1,5-Diaminopentane + CO2 in the cytosol. Lysine decarboxylase (EC 4.1.1.18), encoded by HABNMBOG_00032. Rhea 22352, 22353; KEGG R00462; MetaNetX MNXR101256.
- L-Allo-threonine → Acetaldehyde + Glycine in the cytosol. L-allo-Threonine Aldolase, no gene assigned.